Carbon fixation in photosynthetic organisms in Danio rerio
Subsystem of Path2Models BMID000000142036, a genome-scale metabolic model of Danio rerio. It holds 18 reactions and 41 genes.
The model assigns no subsystems; reactions are grouped by the KEGG pathway of their KEGG reaction, so a group may be only a fragment of its pathway. Arrows are two-way because the pipeline did not curate directions.

1. D-fructose-1,6-bisphosphate D-glyceraldehyde-3-phosphate-lyase (glycerone-phosphate-forming) (MNXR2184_i), EC 4.1.2.13
   D-fructofuranose 1,6-bisphosphate(4-) ⇌ D-glyceraldehyde 3-phosphate + glycerone phosphate  (intracellular)
   Genes: aldob or aldoaa or aldocb or aldoab or aldoca

2. D-glyceraldehyde-3-phosphate:NAD+ oxidoreductase (phosphorylating) (MNXR2549_i), EC 1.2.1.12, 1.2.1.13, 1.2.1.59
   H(+) + NADH(2-) + 3-phosphonato-D-glyceroyl phosphate(4-) ⇌ D-glyceraldehyde 3-phosphate + NAD(+) + phosphate  (intracellular)
   Genes: gapdh or gapdhs

3. D-glyceraldehyde-3-phosphate aldose-ketose-isomerase (MNXR5115_i), EC 5.3.1.1
   glycerone phosphate ⇌ D-glyceraldehyde 3-phosphate  (intracellular)
   Genes: tpi1a or tpi1b

4. Sedoheptulose-7-phosphate:D-glyceraldehyde-3-phosphate glycolaldehyde transferase (MNXR56324_i), EC 2.2.1.1
   sedoheptulose 7-phosphate(2-) + D-glyceraldehyde 3-phosphate ⇌ D-xylulose 5-phosphate(2-) + D-ribose 5-phosphate  (intracellular)
   Genes: tktb or tkta

5. D-ribose-5-phosphate aldose-ketose-isomerase (MNXR55894_i), EC 5.3.1.20, 5.3.1.6
   D-ribulose 5-phosphate(2-) ⇌ D-ribose 5-phosphate  (intracellular)
   Genes: rpia

6. D-Ribulose-5-phosphate 3-epimerase (MNXR4653_i), EC 5.1.3.1
   D-xylulose 5-phosphate(2-) ⇌ D-ribulose 5-phosphate(2-)  (intracellular)
   Genes: rpe

7. D-Fructose 6-phosphate:D-glyceraldehyde-3-phosphate glycolaldehyde transferase (MNXR35646_i), EC 2.2.1.1
   D-xylulose 5-phosphate(2-) + D-erythrose 4-phosphate(2-) ⇌ D-glyceraldehyde 3-phosphate + beta-D-fructofuranose 6-phosphate(2-)  (intracellular)
   Genes: tktb or tkta

8. D-glyceraldehyde-3-phosphate:NADP+ oxidoreductase (phosphorylating) (MNXR2550_i), EC 1.2.1.13, 1.2.1.59
   H(+) + 3-phosphonato-D-glyceroyl phosphate(4-) + NADPH ⇌ NADP(+) + D-glyceraldehyde 3-phosphate + phosphate  (intracellular)
   Genes: gapdh or gapdhs

9. (S)-Malate:NADP+ oxidoreductase(oxaloacetate-decarboxylating) (MNXR3471_i), EC 1.1.1.38, 1.1.1.39, 1.1.1.40, 4.1.1.3
   CO(2) + pyruvate + NADPH ⇌ NADP(+) + (S)-malate  (intracellular)
   Genes: 100334383 or me3 or me1

10. (S)-malate:NAD+ oxidoreductase (MNXR3464_i), EC 1.1.1.299, 1.1.1.37, 1.1.1.38
   H(+) + NADH(2-) + oxaloacetate ⇌ NAD(+) + (S)-malate  (intracellular)
   Genes: mdh1ab or mdh1aa or mdh2

11. (S)-malate:NAD+ oxidoreductase (decarboxylating) (MNXR3470_i), EC 1.1.1.38, 1.1.1.39, 1.1.1.40, 4.1.1.3
   NAD(+) + (S)-malate ⇌ NADH(2-) + CO(2) + pyruvate  (intracellular)
   Genes: 100537927 or me2 or 100334383 or me3 or me1

12. ATP:oxaloacetate carboxy-lyase (transphosphorylating;phosphoenolpyruvate-forming) (MNXR4383_i), EC 4.1.1.49
   CO(2) + ADP + phosphoenolpyruvate ⇌ ATP + oxaloacetate  (intracellular)
   Genes: pck1 or pck2

13. L-Aspartate:2-oxoglutarate aminotransferase (MNXR32641_i), EC 2.6.1.1
   oxaloacetate + L-glutamate ⇌ 2-oxoglutarate + L-aspartate(1-)  (intracellular)
   Genes: got2b or got1 or got2a or si:ch211-217a12.1 or gpt or gpt2

14. L-Alanine:2-oxoglutarate aminotransferase (MNXR32635_i), EC 2.6.1.2
   pyruvate + L-glutamate ⇌ 2-oxoglutarate + L-alanine zwitterion  (intracellular)
   Genes: si:ch211-217a12.1 or gpt or gpt2 or agxta or agxt2 or agxtb or got2b or got1 or got2a

15. phosphate:oxaloacetate carboxy-lyase (adding phosphate;phosphoenolpyruvate-forming) (MNXR4381_i), EC 4.1.1.31
   H(+) + oxaloacetate + phosphate ⇌ CO(2) + H2O + phosphoenolpyruvate  (intracellular)
   Genes: pck1 or pck2

16. D-Fructose-1,6-bisphosphate 1-phosphohydrolase (MNXR39683_i), EC 3.1.3.11
   H2O + D-fructofuranose 1,6-bisphosphate(4-) ⇌ beta-D-fructofuranose 6-phosphate(2-) + phosphate  (intracellular)
   Genes: fbp1b or fbp1a or fbp2 or pfkma or pfkpa or pfkpb or pfkmb or pfkla

17. Sedoheptulose 1,7-bisphosphate D-glyceraldehyde-3-phosphate-lyase (MNXR2186_i), EC 4.1.2.-, 4.1.2.13
   D-erythrose 4-phosphate(2-) + glycerone phosphate ⇌ sedoheptulose 1,7-bisphosphate(4-)  (intracellular)
   Genes: aldob or aldoaa or aldocb or aldoab or aldoca

18. ATP:3-phospho-D-glycerate 1-phosphotransferase (MNXR4189_i), EC 2.7.2.3
   3-phosphonato-D-glyceroyl phosphate(4-) + ADP ⇌ 3-phospho-D-glycerate + ATP  (intracellular)
   Genes: pgk1

Genes: aldob, aldoaa, aldocb, aldoab, aldoca, gapdh, gapdhs, tpi1a, tpi1b, fbp1b, fbp1a, fbp2, pfkma, pfkpa, pfkpb, pfkmb, pfkla, pgk1, mdh1ab, mdh1aa, mdh2, tktb, tkta, rpia, rpe, got2b, got1, got2a, si:ch211-217a12.1, gpt, gpt2, agxta, agxt2, agxtb, 100537927, me2, 100334383, me3, me1, pck1, pck2